A KEGG organism pathway
Organism: Sphingomonas naphthae (Prokaryotes > Bacteria > Alphaproteobacteria > Sphingomonas) (part 3 of 3)
Projected from a reference pathway through KEGG orthologs, so not all of it need apply to this organism.

Further reactions
L-Proline <=> (S)-1-Pyrroline-5-carboxylate. L-Proline + Quinone <=> (S)-1-Pyrroline-5-carboxylate + Hydroquinone (R01253, EC 1.5.5.2). Catalysed by RHH-type transcriptional regulator, proline utilization regulon repressor / proline dehydrogenase / delta 1-pyrroline-5-carboxylate dehydrogenase: putA (PQ455_12350).
Links D-Glyceraldehyde and D-Glycerate. D-Glyceraldehyde + NAD+ + H2O <=> D-Glycerate + NADH + H+ (R01752, EC 1.2.1.3). Catalysed by aldehyde dehydrogenase (NAD+): PQ455_00675, PQ455_18140.
CDP-diacylglycerol <=> Phosphatidylserine. CDP-diacylglycerol + L-Serine <=> CMP + Phosphatidylserine (R01800, EC 2.7.8.8). Catalysed by CDP-diacylglycerol---serine O-phosphatidyltransferase: PQ455_07660.
Phosphatidylserine <=> Phosphatidylethanolamine. Phosphatidylserine <=> Phosphatidylethanolamine + CO2 (R02055, EC 4.1.1.65). Catalysed by phosphatidylserine decarboxylase: PQ455_07665, asd (PQ455_11525).
Phosphatidate <=> CDP-diacylglycerol. CTP + Phosphatidate <=> Diphosphate + CDP-diacylglycerol (R01799, EC 2.7.7.41). Catalysed by phosphatidate cytidylyltransferase: PQ455_07625.
Phosphatidate <=> 1-Acyl-sn-glycerol 3-phosphate. Phosphatidate + CoA <=> 1-Acyl-sn-glycerol 3-phosphate + Acyl-CoA (R02241, EC 2.3.1.51). Catalysed by 1-acyl-sn-glycerol-3-phosphate acyltransferase: PQ455_01025.
Phosphatidylethanolamine <=> Phosphatidyl-N-methylethanolamine. S-Adenosyl-L-methionine + Phosphatidylethanolamine <=> S-Adenosyl-L-homocysteine + Phosphatidyl-N-methylethanolamine (R02056, EC 2.1.1.17). Catalysed by phosphatidylethanolamine/phosphatidyl-N-methylethanolamine N-methyltransferase: PQ455_11510.
Phosphatidyl-N-methylethanolamine <=> Phosphatidyl-N-dimethylethanolamine. S-Adenosyl-L-methionine + Phosphatidyl-N-methylethanolamine <=> S-Adenosyl-L-homocysteine + Phosphatidyl-N-dimethylethanolamine (R03424, EC 2.1.1.71). Catalysed by phosphatidylethanolamine/phosphatidyl-N-methylethanolamine N-methyltransferase: PQ455_11510.
Phosphatidyl-N-dimethylethanolamine <=> Phosphatidylcholine. S-Adenosyl-L-methionine + Phosphatidyl-N-dimethylethanolamine <=> S-Adenosyl-L-homocysteine + Phosphatidylcholine (R01320, EC 2.1.1.71). Catalysed by phosphatidylethanolamine/phosphatidyl-N-methylethanolamine N-methyltransferase: PQ455_11510.
ADP <=> ATP. ATP + NDP <=> ADP + Nucleoside triphosphate (R00331, EC 2.7.4.6). Catalysed by nucleoside-diphosphate kinase: ndk (PQ455_08350).
L-Glutamate 5-semialdehyde <=> L-Glutamyl 5-phosphate. L-Glutamate 5-semialdehyde + Orthophosphate + NADP+ <=> L-Glutamyl 5-phosphate + NADPH + H+ (R03313, EC 1.2.1.41). Catalysed by glutamate-5-semialdehyde dehydrogenase: PQ455_10655.
N-Acetyl-L-glutamate 5-semialdehyde <=> N-Acetyl-L-glutamate 5-phosphate. N-Acetyl-L-glutamate 5-semialdehyde + Orthophosphate + NADP+ <=> N-Acetyl-L-glutamate 5-phosphate + NADPH + H+ (R03443, EC 1.2.1.38). Catalysed by N-acetyl-gamma-glutamyl-phosphate reductase: argC (PQ455_05170).
L-Ornithine <=> Putrescine. L-Ornithine <=> Putrescine + CO2 (R00670, EC 4.1.1.17). Catalysed by ornithine decarboxylase: PQ455_16350.
sn-Glycerol 3-phosphate <=> Glycerone phosphate. sn-Glycerol 3-phosphate + NAD+ <=> Glycerone phosphate + NADH + H+ (R00842, EC 1.1.1.94). Catalysed by glycerol-3-phosphate dehydrogenase (NAD(P)+): PQ455_16620.
sn-Glycerol 3-phosphate <=> Glycerone phosphate. sn-Glycerol 3-phosphate + NADP+ <=> Glycerone phosphate + NADPH + H+ (R00844, EC 1.1.1.94). Catalysed by glycerol-3-phosphate dehydrogenase (NAD(P)+): PQ455_16620.
sn-Glycerol 3-phosphate <=> 1-Acyl-sn-glycerol 3-phosphate. Acyl phosphate + sn-Glycerol 3-phosphate <=> 1-Acyl-sn-glycerol 3-phosphate + Orthophosphate (R12241, EC 2.3.1.275). Catalysed by acyl phosphate:glycerol-3-phosphate acyltransferase: plsY (PQ455_00895).
D-Ribulose 5-phosphate <=> D-Xylulose 5-phosphate (R01529, EC 5.1.3.1). Catalysed by ribulose-phosphate 3-epimerase: rpe (PQ455_16440).
2-Polyprenyl-6-methoxyphenol <=> 2-Polyprenyl-6-methoxy-1,4-benzoquinone. 2-Polyprenyl-6-methoxyphenol + Oxygen <=> 2-Polyprenyl-6-methoxy-1,4-benzoquinone + H2O (R08773, EC 1.14.13.-). Catalysed by 2-octaprenyl-6-methoxyphenol hydroxylase: PQ455_17080.
2-Polyprenyl-6-methoxy-1,4-benzoquinone <=> 2-Polyprenyl-3-methyl-6-methoxy-1,4-benzoquinone. 2-Polyprenyl-6-methoxy-1,4-benzoquinone + S-Adenosyl-L-methionine <=> 2-Polyprenyl-3-methyl-6-methoxy-1,4-benzoquinone + S-Adenosyl-L-homocysteine (R08774). Catalysed by demethylmenaquinone methyltransferase / 2-methoxy-6-polyprenyl-1,4-benzoquinol methylase: PQ455_12110.
2-Polyprenyl-3-methyl-6-methoxy-1,4-benzoquinone <=> 2-Polyprenyl-3-methyl-5-hydroxy-6-methoxy-1,4-benzoquinone. 2-Polyprenyl-3-methyl-6-methoxy-1,4-benzoquinone + Reduced acceptor + Oxygen <=> 2-Polyprenyl-3-methyl-5-hydroxy-6-methoxy-1,4-benzoquinone + Acceptor + H2O (R08775, EC 1.14.13.-). Catalysed by 3-demethoxyubiquinol 3-hydroxylase: PQ455_09635.
D-Fructose 6-phosphate <=> D-Fructose 1,6-bisphosphate. ATP + D-Fructose 6-phosphate <=> ADP + D-Fructose 1,6-bisphosphate (R00756, EC 2.7.1.11). Catalysed by ATP-dependent phosphofructokinase / diphosphate-dependent phosphofructokinase: PQ455_01050.
D-Fructose 1,6-bisphosphate <=> Glycerone phosphate + D-Glyceraldehyde 3-phosphate (R01068, EC 4.1.2.13). Catalysed by fructose-bisphosphate aldolase, class I: PQ455_06260.
D-Glyceraldehyde 3-phosphate <=> Glycerone phosphate (R01015, EC 5.3.1.1). Catalysed by triosephosphate isomerase (TIM): tpiA (PQ455_06880).
D-Glyceraldehyde 3-phosphate <=> 3-Phospho-D-glyceroyl phosphate. D-Glyceraldehyde 3-phosphate + Orthophosphate + NAD+ <=> 3-Phospho-D-glyceroyl phosphate + NADH + H+ (R01061, EC 1.2.1.12). Catalysed by glyceraldehyde 3-phosphate dehydrogenase (phosphorylating): gap (PQ455_06240).
D-Glyceraldehyde 3-phosphate + D-Fructose 6-phosphate <=> D-Erythrose 4-phosphate + D-Xylulose 5-phosphate. D-Fructose 6-phosphate + D-Glyceraldehyde 3-phosphate <=> D-Erythrose 4-phosphate + D-Xylulose 5-phosphate (R01067, EC 2.2.1.1). Catalysed by transketolase: tkt (PQ455_06235).
D-Glyceraldehyde 3-phosphate + Sedoheptulose 7-phosphate <=> D-Xylulose 5-phosphate + D-Ribose 5-phosphate. Sedoheptulose 7-phosphate + D-Glyceraldehyde 3-phosphate <=> D-Ribose 5-phosphate + D-Xylulose 5-phosphate (R01641, EC 2.2.1.1). Catalysed by transketolase: tkt.
D-Ribose 5-phosphate <=> 5-Phospho-alpha-D-ribose 1-diphosphate. ATP + D-Ribose 5-phosphate <=> AMP + 5-Phospho-alpha-D-ribose 1-diphosphate (R01049, EC 2.7.6.1). Catalysed by ribose-phosphate pyrophosphokinase: PQ455_15295.
D-Ribose 5-phosphate <=> D-Ribulose 5-phosphate (R01056, EC 5.3.1.6). Catalysed by ribose 5-phosphate isomerase B: rpiB (PQ455_05715).
D-Glyceraldehyde 3-phosphate + Sedoheptulose 7-phosphate <=> D-Erythrose 4-phosphate + D-Fructose 6-phosphate. Sedoheptulose 7-phosphate + D-Glyceraldehyde 3-phosphate <=> D-Erythrose 4-phosphate + D-Fructose 6-phosphate (R08575, EC 2.2.1.2). Catalysed by transaldolase: fsa (PQ455_06650).
D-Fructose 6-phosphate <=> D-Fructose 1,6-bisphosphate. D-Fructose 1,6-bisphosphate + H2O <=> D-Fructose 6-phosphate + Orthophosphate (R00762, EC 3.1.3.11). Catalysed by fructose-1,6-bisphosphatase II / sedoheptulose-1,7-bisphosphatase: glpX (PQ455_17835).
D-Fructose 6-phosphate <=> D-Fructose 1,6-bisphosphate. Diphosphate + D-Fructose 6-phosphate <=> Orthophosphate + D-Fructose 1,6-bisphosphate (R00764, EC 2.7.1.90). Catalysed by ATP-dependent phosphofructokinase / diphosphate-dependent phosphofructokinase: PQ455_01050.
2-Oxoadipate <=> Glutaryl-CoA. 2-Oxoadipate + CoA + NAD+ <=> Glutaryl-CoA + CO2 + NADH + H+ (R01933, EC 1.2.1.-). Catalysed by dihydrolipoyl dehydrogenase: lpdA; 2-oxoglutarate dehydrogenase E2 component (dihydrolipoamide succinyltransferase): odhB, PQ455_04480, PQ455_11410.
Indole <=> L-Tryptophan. L-Serine + Indole <=> L-Tryptophan + H2O (R00674, EC 4.2.1.20). Catalysed by tryptophan synthase alpha chain: trpA; tryptophan synthase beta chain: trpB.
Agmatine <=> Putrescine. Agmatine + H2O <=> Putrescine + Urea (R01157, EC 3.5.3.11). Catalysed by agmatinase: PQ455_18385.
Agmatine <=> N-Carbamoylputrescine. Agmatine + H2O <=> N-Carbamoylputrescine + Ammonia (R01416, EC 3.5.3.12). Catalysed by agmatine deiminase: PQ455_07160.
Propanoyl-CoA <=> (S)-Methylmalonyl-CoA. ATP + Propanoyl-CoA + HCO3- <=> ADP + Orthophosphate + (S)-Methylmalonyl-CoA (R01859, EC 6.4.1.3). Catalysed by propionyl-CoA carboxylase alpha subunit: PQ455_01285; propionyl-CoA carboxylase beta subunit: PQ455_01310.
Prephenate <=> 3-(4-Hydroxyphenyl)pyruvate. Prephenate + NAD+ <=> 3-(4-Hydroxyphenyl)pyruvate + CO2 + NADH + H+ (R01728, EC 1.3.1.12). Catalysed by cyclohexadieny/prephenate dehydrogenase: PQ455_01020.
Isocitrate <=> Oxalosuccinate. Isocitrate + NADP+ <=> Oxalosuccinate + NADPH + H+ (R01899, EC 1.1.1.42). Catalysed by isocitrate dehydrogenase: PQ455_07670.
Oxalosuccinate <=> 2-Oxoglutarate. Oxalosuccinate <=> 2-Oxoglutarate + CO2 (R00268, EC 1.1.1.42). Catalysed by isocitrate dehydrogenase: PQ455_07670.
(S)-Malate <=> Fumarate. (S)-Malate <=> Fumarate + H2O (R01082, EC 4.2.1.2). Catalysed by fumarate hydratase, class I: PQ455_12090; fumarate hydratase, class II: fumC (PQ455_14135).
alpha-D-Glucose 6-phosphate <=> beta-D-Glucose 6-phosphate (R02739, EC 5.3.1.9). Catalysed by glucose-6-phosphate isomerase: pgi (PQ455_06785).
beta-D-Glucose 6-phosphate <=> D-Glucono-1,5-lactone 6-phosphate. beta-D-Glucose 6-phosphate + NADP+ <=> D-Glucono-1,5-lactone 6-phosphate + NADPH + H+ (R02736, EC 1.1.1.363, 1.1.1.49). Catalysed by glucose-6-phosphate 1-dehydrogenase: zwf (PQ455_12355).
D-Glucono-1,5-lactone 6-phosphate <=> 6-Phospho-D-gluconate. D-Glucono-1,5-lactone 6-phosphate + H2O <=> 6-Phospho-D-gluconate (R02035, EC 3.1.1.31). Catalysed by 6-phosphogluconolactonase: PQ455_05790, pgl (PQ455_12360).
beta-D-Glucose 6-phosphate <=> D-Glucono-1,5-lactone 6-phosphate. beta-D-Glucose 6-phosphate + NAD+ <=> D-Glucono-1,5-lactone 6-phosphate + NADH + H+ (R10907, EC 1.1.1.363). Catalysed by glucose-6-phosphate 1-dehydrogenase: zwf.
alpha-D-Glucose 6-phosphate <=> beta-D-Fructose 6-phosphate (R02740, EC 5.3.1.9). Catalysed by glucose-6-phosphate isomerase: pgi.
alpha-D-Glucose 6-phosphate <=> D-Fructose 6-phosphate (R13199, EC 5.3.1.9). Catalysed by glucose-6-phosphate isomerase: pgi.
D-Glucose 6-phosphate <=> D-Glucose. ATP + D-Glucose <=> ADP + D-Glucose 6-phosphate (R00299, EC 2.7.1.2). Catalysed by glucokinase: glk (PQ455_12370).
D-Glucono-1,5-lactone <=> D-Gluconic acid. D-Glucono-1,5-lactone + H2O <=> D-Gluconic acid (R01519, EC 3.1.1.17). Catalysed by gluconolactonase: PQ455_08175.
D-Glucose <=> D-Glucono-1,5-lactone. D-Glucose + Ubiquinone <=> D-Glucono-1,5-lactone + Ubiquinol (R06620, EC 1.1.5.2). Catalysed by quinoprotein glucose dehydrogenase: PQ455_03125.
D-Glucose 6-phosphate <=> D-Fructose 6-phosphate (R00771, EC 5.3.1.9). Catalysed by glucose-6-phosphate isomerase: pgi.
1D-myo-Inositol 3-phosphate <=> myo-Inositol. 1D-myo-Inositol 3-phosphate + H2O <=> myo-Inositol + Orthophosphate (R01187, EC 3.1.3.25). Catalysed by myo-inositol-1(or 4)-monophosphatase: PQ455_00245, PQ455_11740.
Starch <=> D-Glucose 1-phosphate. Starch + Orthophosphate <=> Amylose + D-Glucose 1-phosphate (R02111, EC 2.4.1.1). Catalysed by 4-alpha-glucanotransferase: malQ (PQ455_03480).
L-Homoserine <=> O-Succinyl-L-homoserine. Succinyl-CoA + L-Homoserine <=> CoA + O-Succinyl-L-homoserine (R01777, EC 2.3.1.46). Catalysed by homoserine O-acetyltransferase/O-succinyltransferase: PQ455_01010, PQ455_05095, PQ455_11395.
Succinate <=> Succinyl-CoA. ATP + Succinate + CoA <=> ADP + Orthophosphate + Succinyl-CoA (R00405, EC 6.2.1.5). Catalysed by succinyl-CoA synthetase alpha subunit: sucD (PQ455_02280); succinyl-CoA synthetase beta subunit: sucC (PQ455_16305).
Succinate <=> Fumarate. Quinone + Succinate <=> Hydroquinone + Fumarate (R02164, EC 1.3.5.1). Catalysed by succinate dehydrogenase flavoprotein subunit: sdhA (PQ455_15360); succinate dehydrogenase iron-sulfur subunit: PQ455_00265; succinate dehydrogenase cytochrome b subunit: sdhC (PQ455_15350); succinate dehydrogenase membrane anchor subunit: sdhD (PQ455_15355).
L-Threonine <=> Glycine. L-Threonine <=> Glycine + Acetaldehyde (R00751, EC 4.1.2.48). Catalysed by threonine aldolase: PQ455_09360.
L-Threonine <=> 2-Oxobutanoate. L-Threonine <=> 2-Oxobutanoate + Ammonia (R00996, EC 4.3.1.19). Catalysed by threonine dehydratase: PQ455_16345, PQ455_18180.
Links Echinenone and 3'-Hydroxyechinenone. Echinenone + 2 Reduced ferredoxin + H+ + Oxygen <=> 3'-Hydroxyechinenone + 2 Oxidized ferredoxin + H2O (R07561, EC 1.14.15.24). Catalysed by beta-carotene 3-hydroxylase: PQ455_16310.
Links 3'-Hydroxyechinenone and Adonixanthin. 3'-Hydroxyechinenone + 2 Reduced ferredoxin + H+ + Oxygen <=> Adonixanthin + 2 Oxidized ferredoxin + H2O (R07569, EC 1.14.15.24). Catalysed by beta-carotene 3-hydroxylase: PQ455_16310.
Echinenone <=> 3-Hydroxyechinenone. Echinenone + 2 Reduced ferredoxin + H+ + Oxygen <=> 3-Hydroxyechinenone + 2 Oxidized ferredoxin + H2O (R07562, EC 1.14.15.24). Catalysed by beta-carotene 3-hydroxylase: PQ455_16310.
3-Hydroxyechinenone <=> Adonixanthin. 3-Hydroxyechinenone + 2 Reduced ferredoxin + H+ + Oxygen <=> Adonixanthin + 2 Oxidized ferredoxin + H2O (R07570, EC 1.14.15.24). Catalysed by beta-carotene 3-hydroxylase: PQ455_16310.
Penicillin <=> Penicilloic acid. Penicillin + H2O <=> Penicilloic acid (R06363, EC 3.5.2.6). Catalysed by beta-lactamase class A: PQ455_05190.
Fe-coproporphyrin III <=> Coproporphyrin III. Fe-coproporphyrin III + 2 H+ <=> Coproporphyrin III + Fe2+ (R11329, EC 4.99.1.9). Catalysed by protoporphyrin/coproporphyrin ferrochelatase: hemH.
Aminofructose 6-phosphate <=> Iminoerythrose 4-phosphate. Aminofructose 6-phosphate + D-Ribose 5-phosphate <=> Iminoerythrose 4-phosphate + Sedoheptulose 7-phosphate (R06590, EC 2.2.1.1). Catalysed by transketolase: tkt.
AMP <=> ADP. ATP + AMP <=> 2 ADP (R00127, EC 2.7.4.3). Catalysed by adenylate kinase: PQ455_15050.
IMP <=> 1-(5'-Phosphoribosyl)-5-formamido-4-imidazolecarboxamide. IMP + H2O <=> 1-(5'-Phosphoribosyl)-5-formamido-4-imidazolecarboxamide (R01127, EC 3.5.4.10). Catalysed by phosphoribosylaminoimidazolecarboxamide formyltransferase / IMP cyclohydrolase: purH (PQ455_16430).
IMP <=> Xanthosine 5'-phosphate. IMP + NAD+ + H2O <=> Xanthosine 5'-phosphate + NADH + H+ (R01130, EC 1.1.1.205). Catalysed by IMP dehydrogenase: guaB (PQ455_08395).
Xanthosine 5'-phosphate <=> Xanthosine. Xanthosine 5'-phosphate + H2O <=> Xanthosine + Orthophosphate (R02719, EC 3.1.3.5). Catalysed by 5'-nucleotidase: PQ455_03235; 5'/3'-nucleotidase: surE (PQ455_03020).
L-Asparagine <=> L-Aspartate. L-Asparagine + H2O <=> L-Aspartate + Ammonia (R00485, EC 3.5.1.1). Catalysed by L-asparaginase / beta-aspartyl-peptidase: PQ455_18235.
Sulfate <=> Adenylyl sulfate. ATP + Sulfate <=> Diphosphate + Adenylyl sulfate (R00529, EC 2.7.7.4). Catalysed by bifunctional enzyme CysN/CysC: cysN (PQ455_18315); sulfate adenylyltransferase subunit 2: cysD (PQ455_18310).
N-Acetylornithine <=> L-Ornithine. N-Acetylornithine + H2O <=> Acetate + L-Ornithine (R00669, EC 3.5.1.16). Catalysed by acetylornithine deacetylase: argE (PQ455_15800).
Ethanol <=> Acetaldehyde. Ethanol + NAD+ <=> Acetaldehyde + NADH + H+ (R00754, EC 1.1.1.1). Catalysed by S-(hydroxymethyl)glutathione dehydrogenase / alcohol dehydrogenase: PQ455_06670, PQ455_19300.
5-Phosphoribosylamine <=> 5-Phospho-alpha-D-ribose 1-diphosphate. 5-Phosphoribosylamine + Diphosphate + L-Glutamate <=> L-Glutamine + 5-Phospho-alpha-D-ribose 1-diphosphate + H2O (R01072, EC 2.4.2.14). Catalysed by amidophosphoribosyltransferase: purF (PQ455_12775).
L-Leucine <=> 4-Methyl-2-oxopentanoate. L-Leucine + H2O + NAD+ <=> 4-Methyl-2-oxopentanoate + Ammonia + NADH + H+ (R01088, EC 1.4.1.9). Catalysed by leucine dehydrogenase: PQ455_12055.
L-Leucine <=> 4-Methyl-2-oxopentanoate. L-Leucine + 2-Oxoglutarate <=> 4-Methyl-2-oxopentanoate + L-Glutamate (R01090, EC 2.6.1.42). Catalysed by branched-chain amino acid aminotransferase: PQ455_00880.
Butanoyl-CoA <=> Crotonoyl-CoA. Butanoyl-CoA + FAD <=> FADH2 + Crotonoyl-CoA (R01175, EC 1.3.8.7). Catalysed by acyl-CoA dehydrogenase: PQ455_11090, PQ455_11135, PQ455_17945.
alpha-D-Glucose <=> beta-D-Glucose (R01602, EC 5.1.3.3). Catalysed by aldose 1-epimerase: PQ455_15935.
beta-D-Glucose <=> beta-D-Glucose 6-phosphate. ATP + beta-D-Glucose <=> ADP + beta-D-Glucose 6-phosphate (R01600, EC 2.7.1.2). Catalysed by glucokinase: glk.
Apo-[acyl-carrier protein] <=> Acyl-carrier protein. CoA + Apo-[acyl-carrier protein] <=> Adenosine 3',5'-bisphosphate + Acyl-carrier protein (R01625, EC 2.7.8.7). Catalysed by holo-[acyl-carrier protein] synthase: acpS (PQ455_17780).
alpha-D-Glucose <=> alpha-D-Glucose 6-phosphate. ATP + alpha-D-Glucose <=> ADP + alpha-D-Glucose 6-phosphate (R01786, EC 2.7.1.2). Catalysed by glucokinase: glk.
N-Acetylornithine <=> N-Acetyl-L-glutamate 5-semialdehyde. N-Acetylornithine + 2-Oxoglutarate <=> N-Acetyl-L-glutamate 5-semialdehyde + L-Glutamate (R02283, EC 2.6.1.11). Catalysed by acetylornithine/N-succinyldiaminopimelate aminotransferase: PQ455_11945.
Prunasin <=> Mandelonitrile. Prunasin + H2O <=> Mandelonitrile + D-Glucose (R02558, EC 3.2.1.21). Catalysed by beta-glucosidase: bglX, PQ455_15815.
Prunasin <=> Amygdalin. Prunasin + D-Glucose <=> Amygdalin + H2O (R02985, EC 3.2.1.21). Catalysed by beta-glucosidase: bglX, PQ455_15815.
(S)-3-Hydroxybutanoyl-CoA <=> Crotonoyl-CoA. (S)-3-Hydroxybutanoyl-CoA <=> Crotonoyl-CoA + H2O (R03026, EC 4.2.1.17). Catalysed by enoyl-CoA hydratase: PQ455_09220.
(S)-2-Methylbutanoyl-CoA <=> 2-Methylbut-2-enoyl-CoA. (S)-2-Methylbutanoyl-CoA + Acceptor <=> 2-Methylbut-2-enoyl-CoA + Reduced acceptor (R03172, EC 1.3.8.7). Catalysed by acyl-CoA dehydrogenase: PQ455_11090, PQ455_11135, PQ455_17945.
Links (S)-2-Methylbutanoyl-CoA and CoA. (S)-2-Methylbutanoyl-CoA + Enzyme N6-(dihydrolipoyl)lysine <=> CoA + [Dihydrolipoyllysine-residue (2-methylpropanoyl)transferase] S-(2-methylbutanoyl)dihydrolipoyllysine (R03174, EC 2.3.1.168). Catalysed by 2-oxoisovalerate dehydrogenase E2 component (dihydrolipoyl transacylase): PQ455_03955.
5-Phosphoribosylamine <=> 5'-Phosphoribosylglycinamide. ATP + 5-Phosphoribosylamine + Glycine <=> ADP + Orthophosphate + 5'-Phosphoribosylglycinamide (R04144, EC 6.3.4.13). Catalysed by phosphoribosylamine---glycine ligase: purD (PQ455_00450).
5'-Phosphoribosylglycinamide <=> 5'-Phosphoribosyl-N-formylglycinamide. 10-Formyltetrahydrofolate + 5'-Phosphoribosylglycinamide <=> Tetrahydrofolate + 5'-Phosphoribosyl-N-formylglycinamide (R04325, EC 2.1.2.2). Catalysed by phosphoribosylglycinamide formyltransferase 1: purN (PQ455_08335).
5'-Phosphoribosyl-N-formylglycinamide <=> 2-(Formamido)-N1-(5'-phosphoribosyl)acetamidine. ATP + 5'-Phosphoribosyl-N-formylglycinamide + L-Glutamine + H2O <=> ADP + Orthophosphate + 2-(Formamido)-N1-(5'-phosphoribosyl)acetamidine + L-Glutamate (R04463, EC 6.3.5.3). Catalysed by phosphoribosylformylglycinamidine synthase subunit PurS: purS (PQ455_03095); phosphoribosylformylglycinamidine synthase subunit PurQ / glutaminase: purQ; phosphoribosylformylglycinamidine synthase subunit PurL: purL (PQ455_13790).
2-(Formamido)-N1-(5'-phosphoribosyl)acetamidine <=> Aminoimidazole ribotide. ATP + 2-(Formamido)-N1-(5'-phosphoribosyl)acetamidine <=> ADP + Orthophosphate + Aminoimidazole ribotide (R04208, EC 6.3.3.1). Catalysed by phosphoribosylformylglycinamidine cyclo-ligase: purM (PQ455_08330).
Aminoimidazole ribotide <=> 5-Carboxyamino-1-(5-phospho-D-ribosyl)imidazole. ATP + Aminoimidazole ribotide + HCO3- <=> ADP + Orthophosphate + 5-Carboxyamino-1-(5-phospho-D-ribosyl)imidazole (R07404, EC 6.3.4.18). Catalysed by 5-(carboxyamino)imidazole ribonucleotide synthase: PQ455_17755.
5-Carboxyamino-1-(5-phospho-D-ribosyl)imidazole <=> 1-(5-Phospho-D-ribosyl)-5-amino-4-imidazolecarboxylate (R07405, EC 5.4.99.18). Catalysed by 5-(carboxyamino)imidazole ribonucleotide mutase: purE (PQ455_17760).
1-(5-Phospho-D-ribosyl)-5-amino-4-imidazolecarboxylate <=> 1-(5'-Phosphoribosyl)-5-amino-4-(N-succinocarboxamide)-imidazole. ATP + 1-(5-Phospho-D-ribosyl)-5-amino-4-imidazolecarboxylate + L-Aspartate <=> ADP + Orthophosphate + 1-(5'-Phosphoribosyl)-5-amino-4-(N-succinocarboxamide)-imidazole (R04591, EC 6.3.2.6). Catalysed by phosphoribosylaminoimidazole-succinocarboxamide synthase: PQ455_12765.
1-(5'-Phosphoribosyl)-5-amino-4-(N-succinocarboxamide)-imidazole <=> 1-(5'-Phosphoribosyl)-5-amino-4-imidazolecarboxamide. 1-(5'-Phosphoribosyl)-5-amino-4-(N-succinocarboxamide)-imidazole <=> Fumarate + 1-(5'-Phosphoribosyl)-5-amino-4-imidazolecarboxamide (R04559, EC 4.3.2.2). Catalysed by adenylosuccinate lyase: purB (PQ455_06010).
1-(5'-Phosphoribosyl)-5-amino-4-imidazolecarboxamide <=> 1-(5'-Phosphoribosyl)-5-formamido-4-imidazolecarboxamide. 10-Formyltetrahydrofolate + 1-(5'-Phosphoribosyl)-5-amino-4-imidazolecarboxamide <=> Tetrahydrofolate + 1-(5'-Phosphoribosyl)-5-formamido-4-imidazolecarboxamide (R04560, EC 2.1.2.3). Catalysed by phosphoribosylaminoimidazolecarboxamide formyltransferase / IMP cyclohydrolase: purH.
(2S,3S)-3-Hydroxy-2-methylbutanoyl-CoA <=> 2-Methylbut-2-enoyl-CoA. (2S,3S)-3-Hydroxy-2-methylbutanoyl-CoA <=> 2-Methylbut-2-enoyl-CoA + H2O (R04204, EC 4.2.1.17). Catalysed by enoyl-CoA hydratase: PQ455_09220.
2-Octaprenyl-6-methoxy-1,4-benzoquinone <=> 2-Octaprenyl-3-methyl-6-methoxy-1,4-benzoquinone. 2-Octaprenyl-6-methoxy-1,4-benzoquinone + S-Adenosyl-L-methionine <=> 2-Octaprenyl-3-methyl-6-methoxy-1,4-benzoquinone + S-Adenosyl-L-homocysteine (R04990). Catalysed by demethylmenaquinone methyltransferase / 2-methoxy-6-polyprenyl-1,4-benzoquinol methylase: PQ455_12110.
Ethanol <=> Acetaldehyde. Ethanol + 2 Ferricytochrome c <=> 2 Ferrocytochrome c + Acetaldehyde + 2 H+ (R05198, EC 1.1.2.8). Catalysed by alcohol dehydrogenase (cytochrome c): PQ455_16535.
2-Octaprenyl-3-methyl-5-hydroxy-6-methoxy-1,4-benzoquinone <=> Ubiquinone-8. 2-Octaprenyl-3-methyl-5-hydroxy-6-methoxy-1,4-benzoquinone + S-Adenosyl-L-methionine <=> Ubiquinone-8 + S-Adenosyl-L-homocysteine (R05614, EC 2.1.1.64). Catalysed by 2-polyprenyl-6-hydroxyphenyl methylase / 3-demethylubiquinone-9 3-methyltransferase: ubiG.
Lathosterol <=> 7-Dehydrocholesterol. Lathosterol + 2 Ferrocytochrome b5 + Oxygen + 2 H+ <=> 7-Dehydrocholesterol + 2 Ferricytochrome b5 + 2 H2O (R07215, EC 1.14.19.20). Catalysed by Delta7-sterol 5-desaturase: PQ455_16865.
UDP-glucose <=> D-Glucose 1-phosphate. UTP + D-Glucose 1-phosphate <=> Diphosphate + UDP-glucose (R00289, EC 2.7.7.9). Catalysed by UTP--glucose-1-phosphate uridylyltransferase: galU (PQ455_00540).
D-Fructose <=> D-Fructose 6-phosphate. ATP + D-Fructose <=> ADP + D-Fructose 6-phosphate (R00760, EC 2.7.1.4). Catalysed by fructokinase: PQ455_07030.
Sucrose <=> D-Fructose. Sucrose + H2O <=> D-Fructose + D-Glucose (R00801, EC 3.2.1.20). Catalysed by alpha-glucosidase: PQ455_14585.
UDP-glucose <=> alpha,alpha'-Trehalose 6-phosphate. UDP-glucose + alpha-D-Glucose 6-phosphate <=> UDP + alpha,alpha'-Trehalose 6-phosphate (R02737, EC 2.4.1.15). Catalysed by trehalose 6-phosphate synthase: otsA (PQ455_03250).
alpha,alpha'-Trehalose 6-phosphate <=> alpha,alpha-Trehalose. alpha,alpha'-Trehalose 6-phosphate + H2O <=> alpha,alpha-Trehalose + Orthophosphate (R02778, EC 3.1.3.12). Catalysed by trehalose 6-phosphate phosphatase: otsB (PQ455_03240).
(S)-3-Methyl-2-oxopentanoic acid + Enzyme N6-(lipoyl)lysine <=> [Dihydrolipoyllysine-residue (2-methylpropanoyl)transferase] S-(2-methylbutanoyl)dihydrolipoyllysine + CO2 (R04225, EC 1.2.4.4). Catalysed by 2-oxoisovalerate dehydrogenase E1 component subunit alpha: PQ455_03945; 2-oxoisovalerate dehydrogenase E1 component subunit beta: PQ455_03950; 2-oxoisovalerate dehydrogenase E1 component: PQ455_11405.
Prephytoene diphosphate <=> all-trans-Phytoene + Diphosphate (R07270, EC 2.5.1.32). Catalysed by 15-cis-phytoene synthase: PQ455_16885.
Episterol + 2 Ferrocytochrome b5 + Oxygen + 2 H+ <=> 5,7,24(28)-Ergostatrienol + 2 Ferricytochrome b5 + 2 H2O (R07505). Catalysed by Delta7-sterol 5-desaturase: PQ455_16865.
Enzyme N6-(dihydrolipoyl)lysine + NAD+ <=> Enzyme N6-(lipoyl)lysine + NADH + H+ (R07618, EC 1.8.1.4). Catalysed by dihydrolipoyl dehydrogenase: lpdA.

Other genes on the map
ppdK (PQ455_08455): pyruvate, phosphate dikinase [K01006; EC 2.7.9.1]
plsX (PQ455_16235): phosphate acyltransferase PlsX [K03621; EC 2.3.1.274]
aguB (PQ455_07155): N-carbamoylputrescine amidase [K12251; EC 3.5.1.53]

This pathway is Biosynthesis of secondary metabolites - Sphingomonas naphthae.
KEGG pathway snap01110

Modules complete in this genome
Valine/isoleucine biosynthesis, pyruvate => valine / 2-oxobutanoate => isoleucine (M00019)
Cysteine biosynthesis, serine => cysteine (M00021)
Shikimate pathway, phosphoenolpyruvate + erythrose-4P => chorismate (M00022)
Tryptophan biosynthesis, chorismate => tryptophan (M00023)
Histidine biosynthesis, PRPP => histidine (M00026)
Glyoxylate cycle (M00012)
Threonine biosynthesis, aspartate => homoserine => threonine (M00018)
Lycopene biosynthesis, geranylgeranyl-PP => lycopene (M00097)
Trehalose biosynthesis, D-glucose-1P => trehalose (M00565)
Leucine biosynthesis, 2-oxoisovalerate => 2-oxoisocaproate (M00432)
Zeaxanthin biosynthesis, lycopene => beta-carotene => zeaxanthin (M01045)

Related pathways
Glycolysis / Gluconeogenesis; Citrate cycle (TCA cycle); Pentose phosphate pathway; Ascorbate and aldarate metabolism; Steroid biosynthesis; Ubiquinone and other terpenoid-quinone biosynthesis; Arginine biosynthesis; Purine metabolism; Alanine, aspartate and glutamate metabolism; Glycine, serine and threonine metabolism; Monobactam biosynthesis; Cysteine and methionine metabolism; Valine, leucine and isoleucine degradation; Valine, leucine and isoleucine biosynthesis; Lysine biosynthesis; Carbapenem biosynthesis; Histidine metabolism; Tryptophan metabolism; Phenylalanine, tyrosine and tryptophan biosynthesis; Novobiocin biosynthesis; Cyanoamino acid metabolism; Starch and sucrose metabolism; Streptomycin biosynthesis; Polyketide sugar unit biosynthesis; Acarbose and validamycin biosynthesis; Glycerophospholipid metabolism; alpha-Linolenic acid metabolism; Glyoxylate and dicarboxylate metabolism; Butanoate metabolism; Riboflavin metabolism; Pantothenate and CoA biosynthesis; Porphyrin metabolism; Terpenoid backbone biosynthesis; Carotenoid biosynthesis; Biosynthesis of various alkaloids; Biosynthesis of various plant secondary metabolites; Biosynthesis of vancomycin group antibiotics
